Cardiolipin Biosynthesis CL(16:0/16:1(9Z)/18:1(9Z)/20:2(11Z,14Z)) (SMP0301686)

Organism: Mus musculus
Category: Metabolite Pathway / Metabolic

Reactions among these elements:
1. Dihydroxyacetone phosphate + NADH => Glycerol 3-phosphate + NAD; catalysed by Glycerol-3-phosphate dehydrogenase [NAD(+)], cytoplasmic (Gpd1)

Proteins:
Glycerol-3-phosphate dehydrogenase [NAD(+)], cytoplasmic (Gpd1, P13707); Glycerol-3-phosphate dehydrogenase [NAD(+)], cytoplasmic (Gpd1, Q5DTS5); 1-Acyl-sn-glycerol-3-phosphate acyltransferase epsilon (Agpat5, Q9D1E8); 1-acyl-sn-glycerol-3-phosphate acyltransferase epsilon (Agpat5, Q8CGN6); Phosphatidate cytidylyltransferase 2 (Cds2, Q99L43); Phosphatidate cytidylyltransferase 2 (Cds2, Q6NSU1); CDP-diacylglycerol--glycerol-3-phosphate 3-phosphatidyltransferase, mitochondrial (Pgs1, Q8BHF7); CDP-diacylglycerol--glycerol-3-phosphate 3-phosphatidyltransferase, mitochondrial (Pgs1, Q8R4R7); Phosphatidylglycerophosphatase and protein-tyrosine phosphatase 1 (Ptpmt1, Q66GT5); Phosphatidylglycerophosphatase and protein-tyrosine phosphatase 1 (Ptpmt1, Q9D622); Glycerol-3-phosphate acyltransferase; Cardiolipin synthase

Genes in the diagram:
Gpam, Crls1

Metabolites:
CDP-DG(14:0/14:0); CDP-DG(16:0/14:0); Coenzyme A; Cytidine monophosphate; Cytidine triphosphate; Dihydroxyacetone phosphate; Glycerol 3-phosphate; Hydrogen Ion; LysoPA(16:0/0:0); NAD; NADH; Oleoyl-CoA; PA(16:0/14:0); PG(16:0/16:0); PGP(16:0/14:0); Phosphate; Pyrophosphate; Tetradecanoyl-CoA ; Water

Description:
Cardiolipin (CL) is an important component of the inner mitochondrial membrane where it constitutes about 20% of the total lipid composition. It is essential for the optimal function of numerous enzymes that are involved in mitochondrial energy metabolism (Wikipedia). Cardiolipin biosynthesis occurs mainly in the mitochondria, but there also exists an alternative synthesis route for CDP-diacylglycerol that takes place in the endoplasmic reticulum. This second route may supplement this pathway. All membrane-localized enzymes are coloured dark green in the image. First, dihydroxyacetone phosphate (or glycerone phosphate) from glycolysis is used by the cytosolic enzyme glycerol-3-phosphate dehydrogenase [NAD(+)] to synthesize sn-glycerol 3-phosphate. Second, the mitochondrial outer membrane enzyme glycerol-3-phosphate acyltransferase esterifies an acyl-group to the sn-1 position of sn-glycerol 3-phosphate to form 1-acyl-sn-glycerol 3-phosphate (lysophosphatidic acid or LPA). Third, the enzyme 1-acyl-sn-glycerol-3-phosphate acyltransferase converts LPA into phosphatidic acid (PA or 1,2-diacyl-sn-glycerol 3-phosphate) by esterifying an acyl-group to the sn-2 position of the glycerol backbone. PA is then transferred to the inner mitochondrial membrane to continue cardiolipin synthesis. Fourth, magnesium-dependent phosphatidate cytidylyltransferase catalyzes the conversion of PA into CDP-diacylglycerol. Fifth, CDP-diacylglycerol--glycerol-3-phosphate 3-phosphatidyltransferase synthesizes phosphatidylglycerophosphate (PGP). Sixth, phosphatidylglycerophosphatase and protein-tyrosine phosphatase dephosphorylates PGP to form phosphatidylglycerol (PG). Last, cardiolipin synthase catalyzes the synthesis of cardiolipin by transferring a phosphatidyl group from a second CDP-diacylglycerol to PG. It requires a divalent metal cation cofactor.

References:
PMID 3027100, PMID 3755721, PMID 3015943, PMID 1721057, PMID 16682971, PMID 16141072